Gut microbiome atlas model msp_1019: One carbon pool by folate
Organism: Oxalobacter formigenes 1 (metagenomic species pangenome msp_1019)
15 reactions.
The model file names no subsystems; reactions are grouped by the subsystem or pathway that their identifiers have in BiGG, VMH, KEGG or MetaCyc, so a group may be only a fragment of its pathway.

reaction | equation | compartment | EC | gene rule | PMID
rxn00684: 5,6,7,8-Tetrahydrofolate:NAD+ oxidoreductase | NADH + H+ + Dihydrofolate => NAD + Tetrahydrofolate | cytosol | 1.5.1.3 | - | -
rxn00690: Formate:tetrahydrofolate ligase (ADP-forming) | ATP + Formate + Tetrahydrofolate => ADP + Phosphate + 10-Formyltetrahydrofolate | cytosol | 3.5.4.9, 6.3.4.3 | - | -
rxn00688: 10-formyltetrahydrofolate:NADP+ oxidoreductase | H2O + NADP + 10-Formyltetrahydrofolate => NADPH + CO2 + H+ + Tetrahydrofolate | cytosol | 1.5.1.6 | - | -
rxn12649: dihydrofolate reductase | 2 NADP + Tetrahydrofolate => 2 NADPH + 2 H+ + Folate | cytosol | 1.5.1.3 | - | -
rxn14120: 5,6,7,8-Tetrahydrofolate:NAD+ oxidoreductase | 2 NAD + Tetrahydrofolate <=> 2 NADH + 2 H+ + Folate | cytosol | 1.5.1.3 | - | -
rxn01211: 5,10-Methenyltetrahydrofolate 5-hydrolase(decyclizing) | H2O + 5-10-Methenyltetrahydrofolate <=> H+ + 10-Formyltetrahydrofolate | cytosol | 3.5.4.9, 6.3.4.3 | - | -
rxn06538: 10-Formyltetrahydrofolate:L-methionyl-tRNA N-formyltransferase | 10-Formyltetrahydrofolate + L-Methionyl-tRNA => H+ + Tetrahydrofolate + N-Formylmethionyl-tRNA | cytosol | 2.1.2.9 | - | -
rxn00686: 5,6,7,8-Tetrahydrofolate:NADP+ oxidoreductase | NADPH + H+ + Dihydrofolate => NADP + Tetrahydrofolate | cytosol | 1.5.1.3 | - | -
rxn00907: 5,10-methylenetetrahydrofolate:NADP+ oxidoreductase | NADP + 5-10-Methylenetetrahydrofolate <=> NADPH + 5-10-Methenyltetrahydrofolate | cytosol | 1.5.1.5 | - | -
rxn03005 | H2O + 5-10-Methenyltetrahydrofolate + GAR => 2 H+ + Tetrahydrofolate + N-Formyl-GAR | cytosol | 2.1.2.2 | - | -
rxn00910: 5-methyltetrahydrofolate:NADP+ oxidoreductase | NADPH + H+ + 5-10-Methylenetetrahydrofolate => NADP + 5-Methyltetrahydrofolate | cytosol | 1.5.1.20, 1.7.99.5 | - | -
rxn01601: Dihydrofolate:NAD+ oxidoreductase | NAD + Dihydrofolate => NADH + H+ + Folate | cytosol | 1.5.1.3 | - | -
rxn01602: Dihydrofolate:NADP+ oxidoreductase | NADP + Dihydrofolate => NADPH + H+ + Folate | cytosol | 1.5.1.3 | - | -
rxn01653: 5-Formyltetrahydrofolate cyclo-ligase (ADP-forming) | ATP + 5-Formyltetrahydrofolate => ADP + Phosphate + 5-10-Methenyltetrahydrofolate | cytosol | 6.3.3.2 | - | -
rxn04954: 5-methyltetrahydrofolate:NAD+ oxidoreductase | NADH + H+ + 5-10-Methylenetetrahydrofolate => NAD + 5-Methyltetrahydrofolate | cytosol | 1.5.1.20 | - | -